KBase model GCF_001553605.1: Lysine degradation
Organism: Desulfovibrio fairfieldensis
3 reactions and 2 genes.
The model file names no subsystems; reactions are grouped by the subsystem or pathway that their identifiers have in BiGG, VMH, KEGG or MetaCyc, so a group may be only a fragment of its pathway.

1. L-lysine carboxy-lyase (cadaverine-forming), EC 4.1.1.18
   L-Lysine + H+ → CO2 + Cadaverine  (cytosol)
   Genes: AXF13_RS06985

2. 6-Amino-2-oxohexanoate cyclation
   2-Oxo-6-aminocaproate → H2O + H+ + delta1-Piperideine-2-carboxylate  (cytosol)

3. L-Lysine 2,3-aminomutase, EC 5.4.3.2
   L-Lysine ⇌ L-beta-Lysine  (cytosol)
   Genes: AXF13_RS02455